AGORA2 Acinetobacter baumannii Canada BC1: Purine synthesis
Organism: Acinetobacter baumannii Canada BC1
12 reactions and 11 genes.

1. adenylsuccinate lyase (ADSL1r), EC 4.3.2.2
   N6-(1,2-Dicarboxyethyl)-AMP ⇌ AMP + Fumarate  (cytosol)
   Genes: ACINCANBC1_RS21010
   Rhea 16856; KEGG R01083; MetaNetX MNXR95493

2. adenylosuccinate lyase (ADSL2r), EC 4.3.2.2
   (S)-2-[5-Amino-1-(5-phospho-D-ribosyl)imidazole-4-carboxamido]succinate ⇌ 5-Amino-1-(5-Phospho-D-ribosyl)imidazole-4-carboxamide + Fumarate  (cytosol)
   Genes: ACINCANBC1_RS21010
   MetaNetX MNXR95494

3. Phosphoribosylaminoimidazolecarboxamide Formyltransferase (AICART), EC 2.1.2.3
   10-Formyltetrahydrofolate + 5-Amino-1-(5-Phospho-D-ribosyl)imidazole-4-carboxamide ⇌ 5-Formamido-1-(5-phospho-D-ribosyl)imidazole-4-carboxamide + 5,6,7,8-Tetrahydrofolate  (cytosol)
   Genes: 903924.3.3627_12.peg
   Rhea 22195; KEGG R04560; MetaNetX MNXR95639

4. IMP Cyclohydrolase (IMPC), EC 2.1.2.3, 3.5.4.10
   H2O + IMP ⇌ 5-Formamido-1-(5-phospho-D-ribosyl)imidazole-4-carboxamide  (cytosol)
   Genes: 903924.3.3627_12.peg
   Rhea 18448; KEGG R01127; MetaNetX MNXR100783

5. Glutamine Phosphoribosyldiphosphate Amidotransferase (GLUPRT), EC 2.4.2.14
   L-glutamine + H2O + 5-Phospho-alpha-D-ribose 1-diphosphate → L-glutamate + Diphosphate + 5-Phospho-beta-D-ribosylamine  (cytosol)
   Genes: 903924.3.3710.peg
   Rhea 14908; KEGG R01072; MetaNetX MNXR100287

6. phosphoribosylglycinamide synthetase (PRAGS), EC 6.3.4.13
   ATP + Glycine + 5-Phospho-beta-D-ribosylamine → ADP + N1-(5-Phospho-D-ribosyl)glycinamide + H+ + phosphate  (cytosol)
   Genes: 903924.3.3628.peg
   MetaNetX MNXR69784

7. phosphoribosylglycinamide formyltransferase, irreversible (GARFTi), EC 2.1.2.2
   10-Formyltetrahydrofolate + N1-(5-Phospho-D-ribosyl)glycinamide → N2-Formyl-N1-(5-phospho-D-ribosyl)glycinamide + H+ + 5,6,7,8-Tetrahydrofolate  (cytosol)
   Genes: 903924.3.31_4.peg or 903924.3.3451_3.peg
   MetaNetX MNXR2551

8. Phosphoribosylformylglycinamidine Synthase (PRFGS), EC 6.3.5.3
   ATP + N2-Formyl-N1-(5-phospho-D-ribosyl)glycinamide + L-glutamine + H2O → ADP + 2-(Formamido)-N1-(5-phospho-D-ribosyl)acetamidine + L-glutamate + H+ + phosphate  (cytosol)
   Genes: 903924.3.3429_5_6.peg or 903924.3.3429_5_6.peg
   MetaNetX MNXR103165

9. phosphoribosylaminoimidazole synthase (PRAIS), EC 6.3.3.1
   ATP + 2-(Formamido)-N1-(5-phospho-D-ribosyl)acetamidine → ADP + 5-amino-1-(5-phospho-D-ribosyl)imidazole + 2 H+ + phosphate  (cytosol)
   Genes: 903924.3.3450_8.peg
   MetaNetX MNXR103157

10. Phosphoribosylaminoimidazole carboxylase (AIRC4), EC 4.1.1.21
   5-amino-1-(5-phospho-D-ribosyl)imidazole + ATP + Bicarbonate → 5-amino-1-(5-phospho-D-ribosyl)imidazole-4-carboxylate + ADP + H+ + phosphate  (cytosol)
   Genes: 903924.3.2215_9.peg
   MetaNetX MNXR79878

11. phosphoribosylaminoimidazolesuccinocarboxamide synthase (PRASCSi), EC 6.3.2.6
   5-amino-1-(5-phospho-D-ribosyl)imidazole-4-carboxylate + L-aspartate + ATP → (S)-2-[5-Amino-1-(5-phospho-D-ribosyl)imidazole-4-carboxamido]succinate + ADP + H+ + phosphate  (cytosol)
   Genes: 903924.3.906_10.peg
   MetaNetX MNXR103158

12. GAR transformylase-T (GART), EC 2.1.2.-
   ATP + Formate + N1-(5-Phospho-D-ribosyl)glycinamide → ADP + N2-Formyl-N1-(5-phospho-D-ribosyl)glycinamide + H+ + phosphate  (cytosol)
   Genes: ACINCANBC1_RS05120
   MetaNetX MNXR2552